Nostoc-punctiforme (paromita98/RECONSTRUCTION-OF-GENOME-SCALE-METABOLIC-MODEL): erythritol biosynthesis I
Organism: Nostoc punctiforme
4 reactions and 2 genes.

reaction | equation | compartment | EC | gene rule | PMID
rxn00536_c0: Ethanol:NADP+ oxidoreductase | NADP + Ethanol ⇌ H+ + NADPH + Acetaldehyde | cytosol | 1.1.1.2 | NC_010628_1_686437_685427 | -
rxn00765_c0: Glycerol:NADP+ oxidoreductase | NADP + Glycerol ⇌ H+ + NADPH + D-Glyceraldehyde | cytosol | 1.1.1.2 | NC_010628_1_2990710_2989949 or NC_010628_1_686437_685427 | -
rxn01939_c0: indole-3-ethanol:NADP+ oxidoreductase | NADP + Tryptophol ⇌ H+ + NADPH + Indoleacetaldehyde | cytosol | 1.1.1.2 | NC_010628_1_686437_685427 | -
rxn03546_c0: 6-Hydroxyhexanoate:NADP+ oxidoreductase | NADP + 6-Hydroxyhexanoate ⇌ H+ + NADPH + 6-Oxohexanoate | cytosol | 1.1.1.2 | NC_010628_1_686437_685427 | -